Pathway: Sesquiterpenoid and triterpenoid biosynthesis - Burkholderia sp. PAMC 28687
KEGG pathway bui00909
Organism: Burkholderia sp. PAMC 28687 (Prokaryotes > Bacteria > Betaproteobacteria > Burkholderia)
Genes are placed on KEGG's reference pathway by orthology. The organism may not use every step.
Class: Metabolism > Metabolism of terpenoids and polyketides

Reactions:
  trans,trans-Farnesyl diphosphate => Presqualene diphosphate. 2 trans,trans-Farnesyl diphosphate <=> Diphosphate + Presqualene diphosphate (R00702, EC 2.5.1.21). Catalysed by farnesyl-diphosphate farnesyltransferase: AX768_16315.
  Presqualene diphosphate => Squalene. Presqualene diphosphate + NADPH + H+ <=> Diphosphate + Squalene + NADP+ (R02872, EC 2.5.1.21). Catalysed by farnesyl-diphosphate farnesyltransferase: AX768_16315.
  Squalene <=> Diploptene (R07322, EC 5.4.99.17). Catalysed by squalene-hopene/tetraprenyl-beta-curcumene cyclase: AX768_29055.
  Squalene => Diplopterol. Squalene + H2O <=> Diplopterol (R07323, EC 4.2.1.129). Catalysed by squalene-hopene/tetraprenyl-beta-curcumene cyclase: AX768_29055.
